Lactobacillus casei strain P1 (Tjmoutinho/Lactobacillus): Valine, leucine and isoleucine degradation
Organism: Lacticaseibacillus casei
4 reactions and 2 genes.
The model file names no subsystems; reactions are grouped by the subsystem or pathway that their identifiers have in BiGG, VMH, KEGG or MetaCyc, so a group may be only a fragment of its pathway.

1. L-Isoleucine:2-oxoglutarate aminotransferase, EC 2.6.1.42
   2-Oxoglutarate + L-Isoleucine ⇌ L-Glutamate + 3MOP  (cytosol)
   Genes: 1582__SBML_DOTiSBML_DOT__peg_._1366

2. L-Valine:2-oxoglutarate aminotransferase, EC 2.6.1.42, 2.6.1.6
   2-Oxoglutarate + L-Valine ⇌ L-Glutamate + 3-Methyl-2-oxobutanoate  (cytosol)
   Genes: 1582__SBML_DOTiSBML_DOT__peg_._1366

3. L-Leucine:2-oxoglutarate aminotransferase, EC 2.6.1.42, 2.6.1.6, 2.6.1.67
   2-Oxoglutarate + L-Leucine ⇌ L-Glutamate + 4MOP  (cytosol)
   Genes: 1582__SBML_DOTiSBML_DOT__peg_._1366

4. acetyl-CoA:propanoyl-CoA 2-C-acetyltransferase, EC 2.3.1.16, 2.3.1.9
   Acetyl-CoA + Propionyl-CoA ⇌ CoA + 2-Methylacetoacetyl-CoA  (cytosol)
   Genes: 1582__SBML_DOTiSBML_DOT__peg_._2913

Genes: 1582__SBML_DOTiSBML_DOT__peg_._1366, 1582__SBML_DOTiSBML_DOT__peg_._2913